One subsystem of 633701.0 (lanl/friendlyNets), a genome-scale metabolic model of Hoylesella saccharolytica: 8 reactions and 6 genes.
The model file names no subsystems; reactions are grouped by the subsystem or pathway that their identifiers have in BiGG, VMH, KEGG or MetaCyc, so a group may be only a fragment of its pathway.

1. Maltose:phosphate 1-beta-D-glucosyltransferase, EC 2.4.1.8
   Phosphate + Maltose ⇌ beta-D-Glucose 1-phosphate + D-Glucose  (cytosol)
   Genes: EKX99330.1

2. Amylomaltase (maltotetraose), EC 2.4.1.25, 2.4.1.8, 3.2.1.20
   Maltose + Maltotetraose ⇌ D-Glucose + Maltopentaose  (cytosol)
   Genes: EKX98401.1

3. Amylomaltase (maltopentaose), EC 2.4.1.25, 2.4.1.8, 3.2.1.20
   Maltose + Maltopentaose ⇌ Maltohexaose + D-Glucose  (cytosol)
   Genes: EKX98401.1

4. Amylomaltase (maltotriose), EC 2.4.1.25, 2.4.1.8, 3.2.1.20
   Amylotriose + Maltose ⇌ D-Glucose + Maltotetraose  (cytosol)
   Genes: EKX98401.1

5. beta-D-Glucose 1-phosphate 1,6-phosphomutase, EC 5.4.2.6
   beta-D-Glucose 1-phosphate ⇌ beta-D-Glucose 6-phosphate  (cytosol)
   Genes: EKY02365.1

6. cellobiose glucohydrolase, EC 3.2.1.21, 3.2.1.74
   CELB + H2O → 2 D-Glucose  (cytosol)
   Genes: EKY03583.1 or EKY04092.1 or EKY03577.1

7. UDPglucose:D-fructose 2-alpha-D-glucosyltransferase, EC 2.4.1.13
   UDP + Sucrose → UDP-glucose + D-Fructose  (cytosol)

8. sucrose:phosphate alpha-D-glucosyltransferase, EC 2.4.1.7
   Phosphate + Sucrose → D-Fructose + Glucose-1-phosphate  (cytosol)

Genes: EKX98401.1, EKX99330.1, EKY02365.1, EKY03583.1, EKY04092.1, EKY03577.1

Subsystem: Starch and sucrose metabolism